One subsystem of 1196178.3 (emmamglass/PATHGENN), a genome-scale metabolic model of Listeria monocytogenes serotype 1/2a str. 98-2035: 8 reactions and 8 genes.
The model file names no subsystems; reactions are grouped by the subsystem or pathway that their identifiers have in BiGG, VMH, KEGG or MetaCyc, so a group may be only a fragment of its pathway.
The model names genes by KEGG entries, such as lmo:lmo1072. These are probably homologs, not this organism's own genes.

1. Pyruvic Carboxylase, EC 6.4.1.1
   H2CO3 + ATP + Pyruvate → ADP + Phosphate + Oxaloacetate + H+  (cytosol)
   Genes: lmo:lmo1072

2. Citrate Synthase, EC 2.3.3.1, 2.3.3.16, 2.3.3.3
   H2O + Acetyl-CoA + Oxaloacetate → CoA + H+ + Citrate  (cytosol)
   Genes: lmo:lmo1567

3. Aconitate Hydratase, EC 4.2.1.3, 4.2.1.4
   Citrate ⇌ H2O + cis-Aconitate  (cytosol)
   Genes: lmn:LM5578_1788

4. Aconitate Hydratase, Cytoplasmic, Putative / Citrate Hydro-Lyase/Aconitase, Putative, EC 4.2.1.3
   cis-Aconitate + H2O ⇌ Isocitrate  (cytosol)
   Genes: lmn:LM5578_1788

5. Isocitrate:Nadp+ Oxidoreductase, EC 1.1.1.42
   Isocitrate + NADP ⇌ NADPH + H+ + Oxalosuccinate  (cytosol)
   Genes: lmo:lmo1566

6. IDH (ambiguous), EC 1.1.1.42, 4.1.1.-
   Oxalosuccinate + H+ → CO2 + 2-Oxoglutarate  (cytosol)
   Genes: lmo:lmo1566

7. Complex_II, EC 1.3.5.1
   Succinate + Q ⇌ QH2 + Fumarate  (cytosol)
   Genes: lmn:LM5578_0390 or law:LACWKB8_0528

8. Fumarate Hydratase, EC 4.2.1.2
   L-Malate ⇌ H2O + Fumarate  (cytosol)
   Genes: lmo:lmo2225 or ccv:CCV52592_0433

Subsystem: Citrate cycle (TCA cycle)